Arginine and proline metabolism in an organism or community that the file does not name
Subsystem of bin22.fa_assembly.RAST.mdl (vicru93/Community-scale-metabolic-modelling-in-AD), a genome-scale metabolic model of an organism or community that the file does not name. It holds 10 reactions and 9 genes.
The model file names no subsystems; reactions are grouped by the subsystem or pathway that their identifiers have in BiGG, VMH, KEGG or MetaCyc, so a group may be only a fragment of its pathway.

1. ATP:L-glutamate 5-phosphotransferase, EC 2.7.2.11
   ATP + L-Glutamate → ADP + L-Glutamyl 5-phosphate  (cytosol)
   Genes: bin22.fa_assembly.RAST.CDS.2100

2. L-glutamate-5-semialdehyde:NADP+ 5-oxidoreductase (phosphorylating), EC 1.2.1.41
   NADPH + H+ + L-Glutamyl 5-phosphate → NADP + Phosphate + L-Glutamate5-semialdehyde  (cytosol)
   Genes: bin22.fa_assembly.RAST.CDS.2099 and bin22.fa_assembly.RAST.CDS.2099_mRNA

3. L-glutamate 5-semialdehyde dehydratase (spontaneous)
   L-Glutamate5-semialdehyde → H2O + H+ + 1-Pyrroline-5-carboxylate  (cytosol)

4. L-Proline:NADP+ 5-oxidoreductase, EC 1.5.1.2
   NADP + L-Proline ⇌ NADPH + 2 H+ + 1-Pyrroline-5-carboxylate  (cytosol)
   Genes: bin22.fa_assembly.RAST.CDS.2160_mRNA and bin22.fa_assembly.RAST.CDS.2160

5. L-Proline:NAD+ 5-oxidoreductase, EC 1.5.1.2
   NAD + L-Proline ⇌ NADH + 2 H+ + 1-Pyrroline-5-carboxylate  (cytosol)
   Genes: bin22.fa_assembly.RAST.CDS.2160_mRNA and bin22.fa_assembly.RAST.CDS.2160

6. L-Ornithine:2-oxo-acid aminotransferase, EC 2.6.1.13
   L-Glutamate + L-Glutamate5-semialdehyde → 2-Oxoglutarate + Ornithine  (cytosol)

7. Carbamoyl-phosphate:L-ornithine carbamoyltransferase, EC 2.1.3.3
   Ornithine + Carbamoylphosphate → Phosphate + H+ + Citrulline  (cytosol)
   Genes: bin22.fa_assembly.RAST.CDS.915 and bin22.fa_assembly.RAST.CDS.915_mRNA

8. L-ornithine carboxy-lyase (putrescine-forming), EC 4.1.1.17
   Ornithine + H+ → CO2 + Putrescine  (cytosol)

9. Acetyl-CoA:L-glutamate N-acetyltransferase, EC 2.3.1.1
   Acetyl-CoA + L-Glutamate → CoA + H+ + N-Acetyl-L-glutamate  (cytosol)
   Genes: bin22.fa_assembly.RAST.CDS.952_mRNA and bin22.fa_assembly.RAST.CDS.952

10. rxn05129
   Phosphocreatine → Phosphate + Creatinine  (cytosol)